A KEGG organism pathway
Organism: Brucella abortus BER (Prokaryotes > Bacteria > Alphaproteobacteria > Brucella)
Derived from the reference map by orthology, which does not show that the pathway is active here.

Reaction sequence 1:
1) Pyruvate + Thiamin diphosphate => 2-(alpha-Hydroxyethyl)thiamine diphosphate. Pyruvate + Thiamin diphosphate <=> 2-(alpha-Hydroxyethyl)thiamine diphosphate + CO2 (R00014, EC 1.2.4.1). Catalysed by pyruvate dehydrogenase E1 component subunit alpha: pdhA (DK51_339); pyruvate dehydrogenase E1 component subunit beta: DK51_340.
2) 2-(alpha-Hydroxyethyl)thiamine diphosphate + Enzyme N6-(lipoyl)lysine <=> [Dihydrolipoyllysine-residue acetyltransferase] S-acetyldihydrolipoyllysine + Thiamin diphosphate (R03270, EC 1.2.4.1). Catalysed by pyruvate dehydrogenase E1 component subunit alpha: pdhA; pyruvate dehydrogenase E1 component subunit beta: DK51_340.
3) [Dihydrolipoyllysine-residue acetyltransferase] S-acetyldihydrolipoyllysine <=> Acetyl-CoA + Enzyme N6-(dihydrolipoyl)lysine. Acetyl-CoA + Enzyme N6-(dihydrolipoyl)lysine <=> CoA + [Dihydrolipoyllysine-residue acetyltransferase] S-acetyldihydrolipoyllysine (R02569, EC 2.3.1.12). Catalysed by pyruvate dehydrogenase E2 component (dihydrolipoyllysine-residue acetyltransferase): DK51_2580, DK51_341.
  Alternative to steps 1-3: Pyruvate => Acetyl-CoA. Pyruvate + CoA + NAD+ <=> Acetyl-CoA + CO2 + NADH + H+ (R00209, EC 1.2.1.104). Catalysed by pyruvate dehydrogenase E1 component subunit alpha: pdhA; pyruvate dehydrogenase E1 component subunit beta: DK51_340; dihydrolipoyl dehydrogenase: lpdA (DK51_1697), lpdA (DK51_2164), lpdA (DK51_342); pyruvate dehydrogenase E2 component (dihydrolipoyllysine-residue acetyltransferase): DK51_2580, DK51_341.
4) Enzyme N6-(dihydrolipoyl)lysine <=> Enzyme N6-(lipoyl)lysine. Enzyme N6-(dihydrolipoyl)lysine + NAD+ <=> Enzyme N6-(lipoyl)lysine + NADH + H+ (R07618, EC 1.8.1.4). Catalysed by dihydrolipoyl dehydrogenase: lpdA.

Reaction sequence 2:
1) (S)-Malate <=> Pyruvate + CO2. (S)-Malate + NADP+ <=> Pyruvate + CO2 + NADPH + H+ (R00216, EC 1.1.1.40). Catalysed by malate dehydrogenase (oxaloacetate-decarboxylating)(NADP+): DK51_1305, DK51_1306, dme (DK51_452).
2) Pyruvate <=> Phosphoenolpyruvate. ATP + Pyruvate + Orthophosphate <=> AMP + Phosphoenolpyruvate + Diphosphate (R00206, EC 2.7.9.1). Catalysed by pyruvate, orthophosphate dikinase: ppdK (DK51_940).

Further reactions:
  Acetyl phosphate <=> Acetate. ATP + Acetate <=> ADP + Acetyl phosphate (R00315, EC 2.7.2.1). Catalysed by acetate kinase: ackA (DK51_2279).
  Oxaloacetate <=> (S)-Malate. (S)-Malate + NAD+ <=> Oxaloacetate + NADH + H+ (R00342, EC 1.1.1.37). Catalysed by malate dehydrogenase: mdh (DK51_1689).
  Phosphoenolpyruvate => Pyruvate. ATP + Pyruvate <=> ADP + Phosphoenolpyruvate (R00200, EC 2.7.1.40). Catalysed by pyruvate kinase: pyk (DK51_1850).
  Acetate <=> Acetyl adenylate. ATP + Acetate <=> Diphosphate + Acetyl adenylate (R00316, EC 6.2.1.1). Catalysed by acetyl-CoA synthetase: acs (DK51_1799), DK51_2234.
  Acetyl adenylate <=> Acetyl-CoA. Acetyl adenylate + CoA <=> AMP + Acetyl-CoA (R00236, EC 6.2.1.1). Catalysed by acetyl-CoA synthetase: acs, DK51_2234.
  Acetyl-CoA => Acetoacetyl-CoA. 2 Acetyl-CoA <=> CoA + Acetoacetyl-CoA (R00238, EC 2.3.1.9). Catalysed by acetyl-CoA C-acetyltransferase: phbA (DK51_1833), DK51_2236, DK51_3015.
  Acetyl-CoA => (S)-Malate. (S)-Malate + CoA <=> Acetyl-CoA + H2O + Glyoxylate (R00472, EC 2.3.3.9). Catalysed by malate synthase: glcB (DK51_1942).
  Pyruvate => Oxaloacetate. ATP + Pyruvate + HCO3- <=> ADP + Orthophosphate + Oxaloacetate (R00344, EC 6.4.1.1). Catalysed by pyruvate carboxylase: pyc (DK51_1825).
  Acetate <=> Acetyl-CoA. Succinyl-CoA + Acetate <=> Acetyl-CoA + Succinate (R10343, EC 2.8.3.18). Catalysed by succinyl-CoA:acetate CoA-transferase: DK51_413.
  Acetyl-CoA => Malonyl-CoA. ATP + Acetyl-CoA + HCO3- <=> ADP + Orthophosphate + Malonyl-CoA (R00742, EC 6.4.1.2). Catalysed by acetyl-CoA carboxylase, biotin carboxylase subunit: accC (DK51_558); acetyl-CoA carboxylase carboxyl transferase subunit alpha: accA (DK51_1593); acetyl-CoA carboxylase carboxyl transferase subunit beta: accD (DK51_1518); acetyl-CoA carboxylase biotin carboxyl carrier protein: accB (DK51_557).
  Acetyl-CoA <=> Acetate. Acetyl-CoA + Propanoate <=> Acetate + Propanoyl-CoA (R00928, EC 2.8.3.1). Catalysed by propionate CoA-transferase: DK51_1576.
  Acetyl-CoA => alpha-Isopropylmalate. alpha-Isopropylmalate + CoA <=> Acetyl-CoA + 3-Methyl-2-oxobutanoic acid + H2O (R01213, EC 2.3.3.13). Catalysed by 2-isopropylmalate synthase: leuA (DK51_2018), DK51_771.
  (R)-Lactate => Pyruvate. (R)-Lactate + 2 Ferricytochrome c <=> Pyruvate + 2 Ferrocytochrome c + 2 H+ (R00197, EC 1.1.2.4). Catalysed by D-lactate dehydrogenase (cytochrome): DK51_81.
  Oxaloacetate <=> Phosphoenolpyruvate. ATP + Oxaloacetate <=> ADP + Phosphoenolpyruvate + CO2 (R00341, EC 4.1.1.49). Catalysed by phosphoenolpyruvate carboxykinase (ATP): pckA (DK51_1532).
  Phosphoenolpyruvate => Pyruvate. Nucleoside triphosphate + Pyruvate <=> NDP + Phosphoenolpyruvate (R02320, EC 2.7.1.40). Catalysed by pyruvate kinase: pyk.
  (S)-Malate <=> Fumarate. (S)-Malate <=> Fumarate + H2O (R01082, EC 4.2.1.2). Catalysed by fumarate hydratase, class I: DK51_510; fumarate hydratase, class II: fumC (DK51_2439).
  (S)-Lactate => Pyruvate. (S)-Lactate + 2 Ferricytochrome c <=> Pyruvate + 2 Ferrocytochrome c + 2 H+ (R00196, EC 1.1.2.3). Catalysed by L-lactate dehydrogenase (cytochrome): DK51_2897.
  Acetaldehyde <=> Acetate. Acetaldehyde + NAD+ + H2O <=> Acetate + NADH + H+ (R00710, EC 1.2.1.3). Catalysed by aldehyde dehydrogenase (NAD+): DK51_2804, aldA (DK51_3129).
  Acetaldehyde <=> Acetate. Acetaldehyde + NADP+ + H2O <=> Acetate + NADPH + H+ (R00711, EC 1.2.1.-). Catalysed by aldehyde dehydrogenase: DK51_1252.
  Ethanol <=> Acetaldehyde. Ethanol + NAD+ <=> Acetaldehyde + NADH + H+ (R00754, EC 1.1.1.1). Catalysed by alcohol dehydrogenase: DK51_3073; S-(hydroxymethyl)glutathione dehydrogenase / alcohol dehydrogenase: DK51_1321; alcohol dehydrogenase, propanol-preferring: DK51_1251, DK51_406.
  (R)-S-Lactoylglutathione => (R)-Lactate. (R)-S-Lactoylglutathione + H2O <=> Glutathione + (R)-Lactate (R01736, EC 3.1.2.6). Catalysed by hydroxyacylglutathione hydrolase: gloB (DK51_1682), DK51_2065.
  (R)-Lactaldehyde <=> Methylglyoxal. (R)-Lactaldehyde + NAD+ <=> Methylglyoxal + NADH + H+ (R02527, EC 1.1.1.79). Catalysed by glyoxylate/hydroxypyruvate reductase: DK51_1438.
  (R)-S-Lactoylglutathione <=> Methylglyoxal. (R)-S-Lactoylglutathione <=> Glutathione + Methylglyoxal (R02530, EC 4.4.1.5). Catalysed by lactoylglutathione lyase: DK51_1393.

Name of this pathway: Pyruvate metabolism - Brucella abortus BER
KEGG pathway babs00620
Class: Metabolism > Carbohydrate metabolism

Modules complete in this genome:
  Pyruvate oxidation, pyruvate => acetyl-CoA (M00307)
  CAM (Crassulacean acid metabolism), light (M00169)
